finalModels (diCenzo-GC/S_meliloti_pSymA_swapping), a genome-scale metabolic model of an organism or community that the file does not name: subsystems with one or two reactions
The model file names no subsystems; reactions are grouped by the subsystem or pathway that their identifiers have in BiGG, VMH, KEGG or MetaCyc, so a group may be only a fragment of its pathway.

- H2O + PPi → 2 H+ + 2 Phosphate in the cytosol. Pyrophosphate phosphohydrolase (EC 3.6.1.1), encoded by smc03239 or (smc03239).
- H2O [cytosol] + PPi [cytosol] → H+ [extracellular space] + H+ [cytosol] + 2 Phosphate [cytosol]. pyrophosphate-energized proton pump (EC 3.6.1.1), encoded by smc01780 or smc01780.
Subsystem: (aminomethyl)phosphonate degradation

- NAD + D-Malate → NADH + CO2 + Pyruvate in the cytosol. Malate NAD oxidoreductase decarboxylating (EC 1.1.1.83), encoded by Annotated_BL225C.CDS.10619 and Annotated_BL225C.CDS.10619.
- CoA + H+ + ATP + Acetoacetate → PPi + AMP + Acetoacetyl-CoA in the cytosol. Acetoacetate:CoA ligase (AMP-forming) (EC 6.2.1.16), encoded by ((smc00774 or Annotated_BL225C.CDS.11220) or ((smc00592 or smc02162 or smc00965 or smc00261))) or (((smc00774) or ((smc00592 or smc02162 or smc00965 or smc00261)))).
Subsystem: Butanoate metabolism

- H+ + Phosphate + Acetyl-CoA ⇌ CoA + Acetylphosphate in the cytosol. Acetyl-CoA:orthophosphate acetyltransferase (EC 2.3.1.8), encoded by Annotated_BL225C.CDS.12426 or ((smb21532) or (Annotated_BL225C.CDS.11280)).
- H+ + ATP + Acetate ⇌ ADP + Acetylphosphate in the cytosol. ATP:acetate phosphotransferase (EC 2.7.2.1, 2.7.2.15), encoded by Annotated_BL225C.CDS.12540 or ((smb21184) or (Annotated_BL225C.CDS.11281)).
Subsystem: Taurine and hypotaurine metabolism

- 2 O2- → H2O2 + O2 in the cytosol. Superoxide:superoxide oxidoreductase (EC 1.15.1.1), encoded by (smc00043 or smc02597) or ((smc00043 or smc02597)).
Subsystem: superoxide radicals degradation

- H2O + Fosfonet ⇌ Phosphate + Acetate in the cytosol. Phosphonoacetate phosphonohydrolase (EC 3.11.1.2), encoded by Annotated_BL225C.CDS.12420 or (smb21538).
- Pyruvate + Ciliatine ⇌ L-Alanine + Phosphonoacetaldehyde in the cytosol. (2-Aminoethyl)phosphonate:pyruvate aminotransferase (EC 2.6.1.37), encoded by Annotated_BL225C.CDS.12421 or ((smb21537)).
Subsystem: Phosphonate and phosphinate metabolism

- FADH2 + Fumarate ⇌ FAD + Succinate in the cytosol. Succinate:(acceptor) oxidoreductase (EC 1.3.99.1), encoded by (smc02466 and smc02465 and smc02464 and smc02463) or ((smc02466 and smc02465 and smc02464 and smc02463)).
Subsystem: Carbon fixation pathways in prokaryotes

- H2O + GTP → H+ + Formate + 7,8-Dihydroneopterin 3'-triphosphate in the cytosol. GTP 7,8-8,9-dihydrolase (EC 3.5.4.16), encoded by smc01005 or (smc01005).
- H+ + 1-4-Dihydroxy-2-naphthoate + Farnesylfarnesylgeraniol → PPi + CO2 + 2-Demethylmenaquinol 8 in the cytosol. 1,4-dihydroxy-2-naphthoate octaprenyltransferase (EC 2.5.1.74), encoded by unknown gene.
Subsystem: superpathway of chorismate metabolism

- H2O + Formamide ⇌ NH3 + Formate in the cytosol. Formamide amidohydrolase (EC 3.5.1.49), encoded by smc04290 or smc04290.
- L-Glutamate + L-3-Cyanoalanine ⇌ H2O + gamma-Glutamyl-beta-cyanoalanine in the cytosol. (5-Glutamyl)-peptide:amino-acid 5-glutamyltransferase (EC 2.3.2.2), encoded by Annotated_BL225C.CDS.13445 or ((smb20585)).
Subsystem: Cyanoamino acid metabolism

- H+ + L-Tryptophan → CO2 + Tryptamine in the cytosol. L-Tryptophan decarboxy-lyase (EC 4.1.1.105, 4.1.1.28), encoded by Annotated_BL225C.CDS.13690 or ((smb21414)).
- H2O + Indole-3-acetamide → NH3 + Indoleacetate in the cytosol. Indole-3-acetamide amidohydrolase (EC 3.5.1.4), encoded by Annotated_BL225C.CDS.11770.
Subsystem: Tryptophan metabolism

- NADH + 2 H+ + O2 + SALC → NAD + H2O + CO2 + Catechol in the cytosol. salicylate,NADH:oxygen oxidoreductase (1-hydroxylating, (EC 1.14.13.1), encoded by smc02116 or (smc02116).
Subsystem: Dioxin degradation

- NADP + D-glucose-6-phosphate ⇌ NADPH + H+ + 6-phospho-D-glucono-1-5-lactone in the cytosol. D-Glucose-6-phosphate:NADP+ 1-oxoreductase (EC 1.1.1.363, 1.1.1.49), encoded by smc03070 or (smc03070).
Subsystem: pentose phosphate pathway (oxidative branch) I

- UDP-glucose + D-glucose-6-phosphate ⇌ UDP + Trehalose 6-phosphate in the cytosol. UDPglucose:D-glucose-6-phosphate 1-alpha-D-glucosyltransferase (EC 2.4.1.15), encoded by Annotated_BL225C.CDS.11064.
Subsystem: trehalose biosynthesis I

- H2O + Choline sulfate → H+ + Sulfate + Choline in the cytosol. Choline sulfate sulfohydrolase (EC 3.1.6.6), encoded by smc00127 or (smc00127).
Subsystem: choline-O-sulfate degradation

- HMG-CoA ⇌ Acetyl-CoA + Acetoacetate in the cytosol. (S)-3-Hydroxy-3-methylglutaryl-CoA acetoacetate-lyase (EC 4.1.3.4), encoded by Annotated_BL225C.CDS.12684 or ((smb21125)).
- NAD + (R)-3-Hydroxybutanoate ⇌ NADH + H+ + Acetoacetate in the cytosol. 3 Hydroxybutanoate NAD oxidoreductase (EC 1.1.1.30), encoded by Annotated_BL225C.CDS.12267 or ((smb21010)).
Subsystem: Synthesis and degradation of ketone bodies

- D-Arabinose5-phosphate ⇌ D-Ribulose5-phosphate in the cytosol. D-Arabinose-5-phosphate ketol-isomerase (EC 5.3.1.13), encoded by (smc02268 or smb20830) or ((smc02268) or (Annotated_BL225C.CDS.12803)).
Subsystem: superpathway of (Kdo)2-lipid A biosynthesis

- UDP-galactose + Undecaprenylphosphate ⇌ UMP + alpha-D-Galactosyl-diphosphoundecaprenol in the cytosol. UDP galactose:undecaprenyl-phosphate galactose phosphotransferase (EC 2.7.8.6), encoded by Annotated_BL225C.CDS.12329 or (smb20946).
Subsystem: succinoglycan biosynthesis

- ATP + L-Glutamate + Methanamine ⇌ H+ + Phosphate + ADP + N5-Methyl-L-glutamine in the cytosol. L-Glutamate:methylamine ligase (ADP-forming) (EC 6.3.4.12), encoded by smc02613 or smc02613.
Subsystem: superpathway of trimethylamine degradation

- Pyruvate + L-Aspartate4-semialdehyde → 2 H2O + H+ + Dihydrodipicolinate in the cytosol. L-Aspartate-4-semialdehyde hydro-lyase (adding pyruvate and (EC 4.2.1.52), encoded by (Annotated_BL225C.CDS.11354 or smc02404 or Annotated_BL225C.CDS.13234 or Annotated_BL225C.CDS.13597 or smc03259) or (smc02404 or (smb20140) or (smb21508)).
Subsystem: L-lysine biosynthesis I

- 2-Aminoadipate 6-semialdehyde → H2O + H+ + delta1-Piperideine-6-L-carboxylate in the cytosol. 2-Aminoadipate 6-semialdehyde (EC 1.4.1.18), spontaneous (no gene).
Subsystem: Tropane, piperidine and pyridine alkaloid biosynthesis

- FADH2 + Methacrylyl-CoA → FAD + Isobutyryl-CoA in the cytosol. 2-Methylpropanoyl-CoA:(acceptor) 2,3-oxidoreductase (EC 1.3.8.-), encoded by Annotated_BL225C.CDS.13489 or ((smb20753)).
Subsystem: L-valine degradation I

- H2O + 4-Nitrophenyl phosphate → H+ + Phosphate + PNP in the cytosol. 4-Nitrophenyl phosphate phosphohydrolase (EC 3.1.3.1, 3.1.3.2, 3.1.3.41), encoded by (smc01907 or smc03108) or ((smc01907 or smc03108) or (Annotated_BL225C.CDS.12810 or Annotated_BL225C.CDS.6990)).
Subsystem: Aminobenzoate degradation

- H2O + Isochorismate → Pyruvate + 2,3-Dihydroxy-2,3-dihydrobenzoate in the cytosol. Isochorismate pyruvate-hydrolase (EC 3.3.2.1), encoded by Annotated_BL225C.CDS.5408.
Subsystem: Biosynthesis of siderophore group nonribosomal peptides

- H2O + ATP + Selenide ⇌ 2 H+ + Phosphate + AMP + Selenophosphate in the cytosol. ATP:selenide, water phosphotransferase (EC 2.7.9.3), encoded by Annotated_BL225C.CDS.10942.
Subsystem: Selenocompound metabolism

- H+ + L-2-Amino-acetoacetate → CO2 + Aminoacetone in the cytosol. L-2-amino-3-oxobutanoate decarboxylation (spontaneous), spontaneous (no gene).
Subsystem: aminopropanol phosphate biosynthesis II

- Muconolactone ⇌ H+ + cis,cis-Muconate in the cytosol. 2,5-Dihydro-5-oxofuran-2-acetate lyase (decyclizing) (EC 5.5.1.1), encoded by smc00459 or smc00459.
Subsystem: catechol degradation to beta-ketoadipate

- NADH + 2 H+ + O2 + 1-Hydroxy-2-naphthoate → NAD + H2O + CO2 + 1,2-Naphthalenediol in the cytosol. rxn03906 (EC 1.14.13.1, 1.14.13.135), encoded by smc02116 or (smc02116).
Subsystem: Polycyclic aromatic hydrocarbon degradation

- NADH + H+ + FMN → NAD + FMNH2 in the cytosol. FMNH2:NAD+ oxidoreductase (EC 1.5.1.-, 1.5.1.29, 1.5.1.39), encoded by Annotated_BL225C.CDS.13457 or ((smb20573)).
- NADPH + H+ + FMN → NADP + FMNH2 in the cytosol. FMNH2:NADP+ oxidoreductase (EC 1.5.1.-, 1.5.1.29, 1.5.1.38), encoded by Annotated_BL225C.CDS.13457 or ((smb20573)).
Subsystem: Butirosin and neomycin biosynthesis

- Molybdate [extracellular space] + H2O [cytosol] + ATP [cytosol] → H+ [cytosol] + Phosphate [cytosol] + ADP [cytosol] + Molybdate [cytosol]. Molybdate ABC transport (EC 3.6.3.29, 3.A.1.8.-), encoded by (smc03196 and smc03197 and smc03198) or (smc03196 and smc03197 and smc03198).
Subsystem: molybdenum cofactor biosynthesis

- CoA + H+ + ATP + Myristic acid → PPi + AMP + Myristoyl-CoA in the cytosol. fatty-acid--CoA ligase (tetradecanoate) (EC 6.2.1.3), encoded by (smc00592 or smc02162 or smc00965 or smc00261) or ((smc00592 or smc02162 or smc00965 or smc00261)).
- CoA + H+ + ATP + ocdca → PPi + AMP + strcoa in the cytosol. fatty-acid--CoA ligase (octadecanoate) (EC 6.2.1.3), encoded by (smc00592 or smc02162 or smc00965 or smc00261) or ((smc00592 or smc02162 or smc00965 or smc00261)).
Subsystem: long-chain fatty acid activation

- Ubiquinone-8 + S-Dihydroorotate → Orotate + Ubiquinol-8 in the cytosol. dihydoorotic acid dehydrogenase (quinone8) (EC 1.3.3.1, 1.3.5.2), encoded by smc02245 or (smc02245).
Subsystem: superpathway of histidine, purine, and pyrimidine biosynthesis

- NADH + H+ + (2E)-Hexadecenoyl-[acp] → NAD + Palmitoyl-ACP in the cytosol. enoyl-[acyl-carrier-protein] reductase (NADH) (n-C16:0) (EC 1.3.1.9), encoded by (smc00005 and smc00326) or (smc00005 and smc00326).
- H2O + Palmitoyl-ACP → H+ + Palmitate + ACP in the cytosol. fatty-acyl-ACP hydrolase (EC 3.1.2.14), encoded by smc02273 or smc02273.
Subsystem: superpathway of fatty acid biosynthesis II (plant)

- Ubiquinone-8 + Glycerol-3-phosphate → Glycerone-phosphate + Ubiquinol-8 in the cytosol. glycerol-3-phosphate dehydrogenase (ubiquinone-8) (EC 1.1.5.3, 1.1.99.5), encoded by smc02520 or (smc02520).
- Glycerol-3-phosphate + 2-Demethylmenaquinone 8 → Glycerone-phosphate + 2-Demethylmenaquinol 8 in the cytosol. glycerol-3-phosphate dehydrogenase (demethylmenaquinone-8) (EC 1.1.5.3, 1.1.99.5), encoded by smc02520 or (smc02520).
Subsystem: glycerol-3-phosphate to cytochrome bo oxidase electron transfer

- ADP-L-glycero-D-manno-heptose + kdo2-lipid a → ADP + heptosyl-kdo2-lipidA in the cytosol. heptosyltransferase I (LPS core synthesis) (EC 2.4.-.-), encoded by unknown gene.
- ADP-L-glycero-D-manno-heptose + heptosyl-kdo2-lipidA → ADP + heptosyl-heptosyl-kdo2-lipidA in the cytosol. heptosyltransferase II (LPS core synthesis) (EC 2.-.-.-), encoded by unknown gene.
Subsystem: Lipid A-core biosynthesis (E. coli K-12)

- NADH + Ubiquinone-8 + H+ → NAD + Ubiquinol-8 in the cytosol. NADH dehydrogenase (ubiquinone-8 ) (EC 1.6.5.2, 1.6.5.3, 1.6.5.9), encoded by (smc04452 or Annotated_BL225C.CDS.12248) or ((smc04452 or (smb20861))).
Subsystem: aerobic respiration I (cytochrome c)

- 4 H+ [extracellular space] + Phosphate [cytosol] + ADP [cytosol] ⇌ H2O [cytosol] + 3 H+ [cytosol] + ATP [cytosol]. ATP synthase (four protons for one ATP) (EC 3.6.3.14, 7.1.2.2), encoded by (smc00870 and smc02498 and (smc00868 or smc00869) and smc00872 and smc02501 and smc02500 and smc02499 and smc00871 and smc02502) or ((smc00870 and smc02498 and (smc00868 or smc00869) and smc00872 and smc02501 and smc02500 and smc02499 and smc00871 and smc02502)).
Subsystem: ATP biosynthesis

- Glycerol-3-phosphate + strcoa → CoA + 1-octadecanoyl-sn-glycerol 3-phosphate in the cytosol. stearoyl-glycerol-3-phosphate O-acyltransferase (EC 2.3.1.15), encoded by (smc01362 and smc01784) or ((smc01362 and smc01784)).
Subsystem: superpathway of phospholipid biosynthesis I (bacteria)